One subsystem of AGORA2 Campylobacter coli 1098, a genome-scale metabolic model of Campylobacter coli 1098, version 2.01: 4 reactions and 5 genes.

reaction | equation | compartment | EC | gene rule | PMID
Retinol Dehydrogenase (All-Trans) | NAD+ + All-trans-Retinol <-> H+ + NADH + All-trans-Retinal | cytosol | 1.1.1.1, 1.1.1.105 | WP_002788731.1 or CCO23_RS07125 | -
Retinol Isomerase (11-Cis) | All-trans-Retinol <-> 11-cis-retinol | cytosol | 5.2.1.7 | WP_002779151.1 | -
Long-Chain-Alcohol O-Fatty-Acyltransferase | Palmitoyl-CoA (n-C16:0CoA) + 11-cis-retinol <-> 11-Cis-Retinyl-Palmitate + CoA | cytosol | 2.3.1.75, 2.3.1.76, 2.3.1.135 | WP_002784232.1 or CCO23_RS05830 | -
Acyl-CoA:retinol O-acyltransferase | Acyl coenzyme A + All-trans-Retinol <-> Retinyl Ester + CoA + H+ | cytosol | - | CCO23_RS05830 or WP_002784232.1 | -

Subsystem: Vitamin A metabolism